A KEGG organism pathway
Organism: Escherichia coli O9 HS (commensal) (Prokaryotes > Bacteria > Enterobacteria > Escherichia)
Derived from the reference map by orthology, which does not show that the pathway is active here.

## Reaction sequence 1
1) L-Glutamate => 4-Aminobutanoate. L-Glutamate <=> 4-Aminobutanoate + CO2 (R00261, EC 4.1.1.15). Catalysed by glutamate decarboxylase: gadB (EcHS_A1578), gadA (EcHS_A3720).
2) 4-Aminobutanoate <=> Succinate semialdehyde. 4-Aminobutanoate + 2-Oxoglutarate <=> Succinate semialdehyde + L-Glutamate (R01648, EC 2.6.1.19). Catalysed by 4-aminobutyrate aminotransferase: gabT1 (EcHS_A1417); 4-aminobutyrate aminotransferase / (S)-3-amino-2-methylpropionate transaminase / 5-aminovalerate transaminase: gabT2 (EcHS_A2797).
3) Succinate semialdehyde => Succinate. Succinate semialdehyde + NAD+ + H2O <=> Succinate + NADH + H+ (R00713, EC 1.2.1.16, 1.2.1.24). Catalysed by succinate-semialdehyde dehydrogenase / glutarate-semialdehyde dehydrogenase: gabD (EcHS_A2796); succinate-semialdehyde dehydrogenase: EcHS_A1607. Alternatively: Succinate semialdehyde + NADP+ + H2O <=> Succinate + NADPH + H+ (R00714, EC 1.2.1.16, 1.2.1.79). Catalysed by succinate-semialdehyde dehydrogenase / glutarate-semialdehyde dehydrogenase: gabD; succinate-semialdehyde dehydrogenase: EcHS_A1607.

## Further reactions
* L-Glutamate <=> Ammonia + 2-Oxoglutarate. L-Glutamate + NADP+ + H2O <=> 2-Oxoglutarate + Ammonia + NADPH + H+ (R00248, EC 1.4.1.13, 1.4.1.4). Catalysed by glutamate dehydrogenase (NADP+): gdhA (EcHS_A1845); glutamate synthase (NADPH) large chain: gltB (EcHS_A3405); glutamate synthase (NADPH) small chain: gltD (EcHS_A3406).
* L-Glutamine + 2-Oxoglutarate => L-Glutamate. 2 L-Glutamate + NADP+ <=> L-Glutamine + 2-Oxoglutarate + NADPH + H+ (R00114, EC 1.4.1.13). Catalysed by glutamate synthase (NADPH) large chain: gltB; glutamate synthase (NADPH) small chain: gltD.
* L-Glutamate => L-Glutamine. ATP + L-Glutamate + Ammonia <=> ADP + Orthophosphate + L-Glutamine (R00253, EC 6.3.1.2). Catalysed by glutamine synthetase: glnA (EcHS_A4097).
* L-Glutamine => Ammonia + L-Glutamate. L-Glutamine + H2O <=> L-Glutamate + Ammonia (R00256, EC 3.5.1.2, 6.3.5.5). Catalysed by glutaminase: glsA2 (EcHS_A1606), glsA1 (EcHS_A0564); carbamoyl-phosphate synthase large subunit: carB (EcHS_A0036); carbamoyl-phosphate synthase small subunit: carA (EcHS_A0035).
* L-Glutamine => Carbamoyl phosphate. 2 ATP + L-Glutamine + HCO3- + H2O <=> 2 ADP + Orthophosphate + L-Glutamate + Carbamoyl phosphate (R00575, EC 6.3.5.5). Catalysed by carbamoyl-phosphate synthase large subunit: carB; carbamoyl-phosphate synthase small subunit: carA.
* 2-Oxoglutaramate => 2-Oxoglutarate. 2-Oxoglutaramate + H2O <=> 2-Oxoglutarate + Ammonia (R00269, EC 3.5.1.3). Catalysed by omega-amidase: EcHS_A0247.
* L-Glutamine => D-Glucosamine 6-phosphate. L-Glutamine + D-Fructose 6-phosphate <=> L-Glutamate + D-Glucosamine 6-phosphate (R00768, EC 2.6.1.16). Catalysed by glutamine---fructose-6-phosphate transaminase (isomerizing): glmS (EcHS_A3944).
* L-Glutamine => 5-Phosphoribosylamine. 5-Phosphoribosylamine + Diphosphate + L-Glutamate <=> L-Glutamine + 5-Phospho-alpha-D-ribose 1-diphosphate + H2O (R01072, EC 2.4.2.14). Catalysed by amidophosphoribosyltransferase: purF (EcHS_A2463).
* (S)-1-Pyrroline-5-carboxylate <=> L-Glutamate. (S)-1-Pyrroline-5-carboxylate + NAD+ + 2 H2O <=> L-Glutamate + NADH + H+ (R00707, EC 1.2.1.88). Catalysed by RHH-type transcriptional regulator, proline utilization regulon repressor / proline dehydrogenase / delta 1-pyrroline-5-carboxylate dehydrogenase: putA (EcHS_A1129).
* (S)-1-Pyrroline-5-carboxylate <=> L-Glutamate. (S)-1-Pyrroline-5-carboxylate + NADP+ + 2 H2O <=> L-Glutamate + NADPH + H+ (R00708, EC 1.2.1.88). Catalysed by RHH-type transcriptional regulator, proline utilization regulon repressor / proline dehydrogenase / delta 1-pyrroline-5-carboxylate dehydrogenase: putA.
* L-Alanine <=> Pyruvate. L-Alanine + 2-Oxoglutarate <=> Pyruvate + L-Glutamate (R00258, EC 2.6.1.2). Catalysed by alanine-synthesizing transaminase: EcHS_A2439.
* 2-Oxosuccinamate => Oxaloacetate. 2-Oxosuccinamate + H2O <=> Oxaloacetate + Ammonia (R00348, EC 3.5.1.3). Catalysed by omega-amidase: EcHS_A0247.
* L-Aspartate <=> Oxaloacetate. L-Aspartate + 2-Oxoglutarate <=> Oxaloacetate + L-Glutamate (R00355, EC 2.6.1.1). Catalysed by aspartate aminotransferase: aspC (EcHS_A1036).
* L-Aspartate => Oxaloacetate. L-Aspartate + H2O + Oxygen <=> Oxaloacetate + Ammonia + Hydrogen peroxide (R00357, EC 1.4.3.16). Catalysed by L-aspartate oxidase: nadB (EcHS_A2730).
* L-Aspartate => L-Asparagine. ATP + L-Aspartate + Ammonia <=> AMP + Diphosphate + L-Asparagine (R00483, EC 6.3.1.1). Catalysed by aspartate--ammonia ligase: asnA (EcHS_A3960).
* L-Asparagine => L-Aspartate. L-Asparagine + H2O <=> L-Aspartate + Ammonia (R00485, EC 3.5.1.1). Catalysed by L-asparaginase: ansA (EcHS_A1851), ansB (EcHS_A3117); L-asparaginase / beta-aspartyl-peptidase: EcHS_A0886.
* L-Aspartate => Fumarate. L-Aspartate <=> Fumarate + Ammonia (R00490, EC 4.3.1.1). Catalysed by aspartate ammonia-lyase: aspA (EcHS_A4380).
* L-Aspartate <=> L-Asparagine. ATP + L-Aspartate + L-Glutamine + H2O <=> AMP + Diphosphate + L-Asparagine + L-Glutamate (R00578, EC 6.3.5.4). Catalysed by asparagine synthase (glutamine-hydrolysing): asnB (EcHS_A0717).
* L-Aspartate => N6-(1,2-Dicarboxyethyl)-AMP. GTP + IMP + L-Aspartate <=> GDP + Orthophosphate + N6-(1,2-Dicarboxyethyl)-AMP (R01135, EC 6.3.4.4). Catalysed by adenylosuccinate synthase: purA (EcHS_A4420).
* N6-(1,2-Dicarboxyethyl)-AMP => Fumarate. N6-(1,2-Dicarboxyethyl)-AMP <=> Fumarate + AMP (R01083, EC 4.3.2.2). Catalysed by adenylosuccinate lyase: purB (EcHS_A1251).
* L-Aspartate => N-Carbamoyl-L-aspartate. Carbamoyl phosphate + L-Aspartate <=> Orthophosphate + N-Carbamoyl-L-aspartate (R01397, EC 2.1.3.2). Catalysed by aspartate carbamoyltransferase catalytic subunit: pyrB (EcHS_A4501); aspartate carbamoyltransferase regulatory subunit: pyrI (EcHS_A4500).
* L-Aspartate => N-(L-Arginino)succinate. ATP + L-Citrulline + L-Aspartate <=> AMP + Diphosphate + N-(L-Arginino)succinate (R01954, EC 6.3.4.5). Catalysed by argininosuccinate synthase: argG (EcHS_A3364).
* N-(L-Arginino)succinate => Fumarate. N-(L-Arginino)succinate <=> Fumarate + L-Arginine (R01086, EC 4.3.2.1). Catalysed by argininosuccinate lyase: argH (EcHS_A4194).

The pathway described above: Alanine, aspartate and glutamate metabolism - Escherichia coli O9 HS (commensal)
KEGG pathway ecx00250
Class: Metabolism > Amino acid metabolism

## Modules complete in this genome
* GABA (gamma-Aminobutyrate) shunt (M00027)
